Pathway: Microbial metabolism in diverse environments - Apium graveolens (celery)
KEGG pathway agrv01120
Organism: Apium graveolens (celery) (Eukaryotes > Plants > Eudicots > Parsley family)
Genes are placed on KEGG's reference pathway by orthology. The organism may not use every step.
Only part of this genome's gene assignments is listed here.
Class: Pathway map

## C4-dicarboxylic acid cycle, NADP - malic enzyme type (module M00172, complete in this genome)
(1) Phosphoenolpyruvate <=> Oxaloacetate. Reaction R00345.
(2) Oxaloacetate <=> (S)-Malate. (S)-Malate + NADP+ <=> Oxaloacetate + NADPH + H+ (R00343, EC 1.1.1.82). Catalysed by malate dehydrogenase (NADP+): 141697624.
(3) (S)-Malate <=> Pyruvate + CO2. Reaction R00216.
(4) Pyruvate <=> Phosphoenolpyruvate. ATP + Pyruvate + Orthophosphate <=> AMP + Phosphoenolpyruvate + Diphosphate (R00206, EC 2.7.9.1). Catalysed by pyruvate, orthophosphate dikinase: 141659195.

## Assimilatory nitrate reduction, nitrate => ammonia (module M00531, complete in this genome)
(1) Nitrate <=> Nitrite. Nitrite + NAD+ + H2O <=> Nitrate + NADH + H+ (R00794, EC 1.7.1.1, 1.7.1.2). Catalysed by nitrate reductase (NAD(P)H): 141712456, 141716925. Alternatively: Nitrite + NADP+ + H2O <=> Nitrate + NADPH + H+ (R00796, EC 1.7.1.2, 1.7.1.3). Catalysed by nitrate reductase (NAD(P)H): 141712456, 141716925.
(2) Nitrite <=> Ammonia. Reaction R00790 or R00787 or R00789.

## Pentose phosphate pathway, oxidative phase, glucose-6P => ribulose-5P (module M00006, partly present)
(1) beta-D-Glucose 6-phosphate <=> D-Glucono-1,5-lactone 6-phosphate. beta-D-Glucose 6-phosphate + NADP+ <=> D-Glucono-1,5-lactone 6-phosphate + NADPH + H+ (R02736, EC 1.1.1.363, 1.1.1.49). Catalysed by glucose-6-phosphate 1-dehydrogenase: 141659050, 141716752. Alternatively: beta-D-Glucose 6-phosphate + NAD+ <=> D-Glucono-1,5-lactone 6-phosphate + NADH + H+ (R10907, EC 1.1.1.363). Catalysed by glucose-6-phosphate 1-dehydrogenase: 141659050, 141716752.
(2) D-Glucono-1,5-lactone 6-phosphate <=> 6-Phospho-D-gluconate. Reaction R02035.
(3) 6-Phospho-D-gluconate <=> D-Ribulose 5-phosphate. 6-Phospho-D-gluconate + NADP+ <=> D-Ribulose 5-phosphate + CO2 + NADPH + H+ (R01528, EC 1.1.1.44). Catalysed by 6-phosphogluconate dehydrogenase: 141677220. Alternatively: 6-Phospho-D-gluconate + NAD+ <=> D-Ribulose 5-phosphate + CO2 + NADH + H+ (R10221, EC 1.1.1.343). Catalysed by 6-phosphogluconate dehydrogenase: 141677220.

## C4-dicarboxylic acid cycle, phosphoenolpyruvate carboxykinase type (module M00170, partly present)
(1) Phosphoenolpyruvate <=> Oxaloacetate. Reaction R00345.
(2) Oxaloacetate <=> L-Aspartate. L-Aspartate + 2-Oxoglutarate <=> Oxaloacetate + L-Glutamate (R00355, EC 2.6.1.1). Catalysed by aspartate aminotransferase, mitochondrial: 141698567.
(3) L-Aspartate <=> Oxaloacetate. Reaction R00355 (141698567), as in step 2 of module M00170.
(4) Oxaloacetate <=> Phosphoenolpyruvate. ATP + Oxaloacetate <=> ADP + Phosphoenolpyruvate + CO2 (R00341, EC 4.1.1.49). Catalysed by phosphoenolpyruvate carboxykinase (ATP): 141723409.

## Further reactions
* Acetyl-CoA <=> Malonyl-CoA. ATP + Acetyl-CoA + HCO3- <=> ADP + Orthophosphate + Malonyl-CoA (R00742, EC 6.4.1.2). Catalysed by acetyl-CoA carboxylase carboxyl transferase subunit beta: accD (39331371); acetyl-CoA carboxylase biotin carboxyl carrier protein: 141693128; acetyl-CoA carboxylase / biotin carboxylase 1: 141711678.
* 3-Hydroxypropionyl-CoA <=> Propenoyl-CoA. 3-Hydroxypropionyl-CoA <=> Propenoyl-CoA + H2O (R03045, EC 4.2.1.17). Catalysed by enoyl-CoA hydratase: 141678146.
* Succinate <=> Fumarate. Quinone + Succinate <=> Hydroquinone + Fumarate (R02164, EC 1.3.5.1). Catalysed by succinate dehydrogenase (ubiquinone) cytochrome b560 subunit: 141677130.
* Fumarate <=> (S)-Malate. (S)-Malate <=> Fumarate + H2O (R01082, EC 4.2.1.2). Catalysed by fumarate hydratase, class II: 141683419.
* Crotonoyl-CoA <=> (S)-3-Hydroxybutanoyl-CoA. (S)-3-Hydroxybutanoyl-CoA <=> Crotonoyl-CoA + H2O (R03026, EC 4.2.1.17). Catalysed by enoyl-CoA hydratase: 141678146.
* 2-Oxoglutarate <=> Isocitrate. Isocitrate + NADP+ <=> 2-Oxoglutarate + CO2 + NADPH + H+ (R00267, EC 1.1.1.42). Catalysed by isocitrate dehydrogenase: 141689843.
* Citrate <=> Acetyl-CoA. ATP + Citrate + CoA <=> ADP + Orthophosphate + Acetyl-CoA + Oxaloacetate (R00352, EC 2.3.3.8). Catalysed by ATP citrate (pro-S)-lyase: 141712727.
* Isocitrate <=> Oxalosuccinate. Isocitrate + NADP+ <=> Oxalosuccinate + NADPH + H+ (R01899, EC 1.1.1.42). Catalysed by isocitrate dehydrogenase: 141689843.
* Oxalosuccinate <=> 2-Oxoglutarate. Oxalosuccinate <=> 2-Oxoglutarate + CO2 (R00268, EC 1.1.1.42). Catalysed by isocitrate dehydrogenase: 141689843.
* 2-Oxoglutarate <=> L-Glutamate. L-Glutamate + NADP+ + H2O <=> 2-Oxoglutarate + Ammonia + NADPH + H+ (R00248, EC 1.4.1.3, 1.4.1.4). Catalysed by glutamate dehydrogenase (NAD(P)+): 141690310, 141708695; glutamate dehydrogenase (NADP+): 141683961.
* CO2 + D-Ribulose 1,5-bisphosphate <=> 3-Phospho-D-glycerate. D-Ribulose 1,5-bisphosphate + CO2 + H2O <=> 2 3-Phospho-D-glycerate (R00024, EC 4.1.1.39). Catalysed by ribulose-bisphosphate carboxylase large chain: rbcL (39331370); ribulose-bisphosphate carboxylase small chain: 141689019, 141699766, 141699767, 141699768, 141699770, 141717876, 141724944.
* 3-Phospho-D-glyceroyl phosphate <=> D-Glyceraldehyde 3-phosphate. D-Glyceraldehyde 3-phosphate + Orthophosphate + NAD+ <=> 3-Phospho-D-glyceroyl phosphate + NADH + H+ (R01061, EC 1.2.1.12). Catalysed by glyceraldehyde 3-phosphate dehydrogenase (phosphorylating): 141717611.
* D-Glyceraldehyde 3-phosphate + Glycerone phosphate <=> D-Fructose 1,6-bisphosphate. D-Fructose 1,6-bisphosphate <=> Glycerone phosphate + D-Glyceraldehyde 3-phosphate (R01068, EC 4.1.2.13). Catalysed by fructose-bisphosphate aldolase, class I: 141711831.
* D-Fructose 1,6-bisphosphate <=> D-Fructose 6-phosphate. D-Fructose 1,6-bisphosphate + H2O <=> D-Fructose 6-phosphate + Orthophosphate (R00762, EC 3.1.3.11). Catalysed by fructose-1,6-bisphosphatase I: 141668655.
* D-Erythrose 4-phosphate + Glycerone phosphate <=> Sedoheptulose 1,7-bisphosphate. Sedoheptulose 1,7-bisphosphate <=> Glycerone phosphate + D-Erythrose 4-phosphate (R01829, EC 4.1.2.13). Catalysed by fructose-bisphosphate aldolase, class I: 141711831.
* Sedoheptulose 1,7-bisphosphate <=> Sedoheptulose 7-phosphate. Sedoheptulose 1,7-bisphosphate + H2O <=> Sedoheptulose 7-phosphate + Orthophosphate (R01845, EC 3.1.3.37). Catalysed by sedoheptulose-bisphosphatase: 141690280.
* Hydroxypyruvate <=> D-Glycerate. D-Glycerate + NAD+ <=> Hydroxypyruvate + NADH + H+ (R01388, EC 1.1.1.29). Catalysed by glycerate dehydrogenase: 141702252.
* 5-Carboxy-2-pentenoyl-CoA <=> (3S)-3-Hydroxyadipyl-CoA. 5-Carboxy-2-pentenoyl-CoA + H2O <=> (3S)-3-Hydroxyadipyl-CoA (R06942, EC 4.2.1.17). Catalysed by enoyl-CoA hydratase: 141678146.
* Formate + Tetrahydrofolate <=> 10-Formyltetrahydrofolate. Tetrahydrofolate + Formate + ATP <=> ADP + Orthophosphate + 10-Formyltetrahydrofolate (R00943, EC 6.3.4.3). Catalysed by formate--tetrahydrofolate ligase: 141659396.
* L-Aspartate <=> 4-Phospho-L-aspartate. ATP + L-Aspartate <=> ADP + 4-Phospho-L-aspartate (R00480, EC 2.7.2.4). Catalysed by aspartate kinase: 141712964; bifunctional aspartokinase / homoserine dehydrogenase 1: 141671052.
* 4-Phospho-L-aspartate <=> L-Aspartate 4-semialdehyde. L-Aspartate 4-semialdehyde + Orthophosphate + NADP+ <=> 4-Phospho-L-aspartate + NADPH + H+ (R02291, EC 1.2.1.11). Catalysed by aspartate-semialdehyde dehydrogenase: 141684711.
* 3-Oxopropanoate <=> Acetyl-CoA. 3-Oxopropanoate + CoA + NAD+ <=> Acetyl-CoA + CO2 + NADH + H+ (R00705, EC 1.2.1.18, 1.2.1.27). Catalysed by malonate-semialdehyde dehydrogenase (acetylating) / methylmalonate-semialdehyde dehydrogenase: 141666320.
* 3-Oxopropanoate <=> Acetyl-CoA. 3-Oxopropanoate + CoA + NADP+ <=> Acetyl-CoA + CO2 + NADPH + H+ (R00706, EC 1.2.1.18). Catalysed by malonate-semialdehyde dehydrogenase (acetylating) / methylmalonate-semialdehyde dehydrogenase: 141666320.
* D-Fructose 6-phosphate <=> D-Fructose 1,6-bisphosphate. ATP + D-Fructose 6-phosphate <=> ADP + D-Fructose 1,6-bisphosphate (R00756, EC 2.7.1.11). Catalysed by 6-phosphofructokinase 1: 141672584.
* Acetaldehyde <=> Acetate. Acetaldehyde + NAD+ + H2O <=> Acetate + NADH + H+ (R00710, EC 1.2.1.3). Catalysed by aldehyde dehydrogenase (NAD+): 141667324; aldehyde dehydrogenase family 7 member A1: 141683373.
* Glycolate <=> Glyoxylate. Glycolate + NAD+ <=> Glyoxylate + NADH + H+ (R00717, EC 1.1.1.29). Catalysed by glycerate dehydrogenase: 141702252.
* 3-Hydroxypropanoate <=> 3-Oxopropanoate. 3-Hydroxypropanoate + NAD+ <=> 3-Oxopropanoate + NADH + H+ (R01608, EC 1.1.1.59). Catalysed by 3-hydroxyisobutyrate/3-hydroxypropionate dehydrogenase: 141668604.
* Succinate <=> Succinyl-CoA. ITP + Succinate + CoA <=> IDP + Orthophosphate + Succinyl-CoA (R00727, EC 6.2.1.4). Catalysed by succinyl-CoA synthetase beta subunit: 141707642.
* Fumarate + Acetoacetate <=> 4-Fumarylacetoacetate. Acetoacetate + Fumarate <=> 4-Fumarylacetoacetate + H2O (R01364, EC 3.7.1.2). Catalysed by fumarylacetoacetase: 141678733.
* (S)-Malate <=> Glyoxylate. (S)-Malate + CoA <=> Acetyl-CoA + H2O + Glyoxylate (R00472, EC 2.3.3.9). Catalysed by malate synthase: 141717610.
* Pyruvate <=> Phosphoenolpyruvate. ATP + Pyruvate <=> ADP + Phosphoenolpyruvate (R00200, EC 2.7.1.40). Catalysed by pyruvate kinase: 141664246, 141677228, 141683547, 141698356, 141708248, 141709007, 141713043, 141713542.
* L-Glutamate <=> L-Glutamine. 2 L-Glutamate + 2 Oxidized ferredoxin <=> L-Glutamine + 2-Oxoglutarate + 2 Reduced ferredoxin + 2 H+ (R00021, EC 1.4.7.1). Catalysed by glutamate synthase (ferredoxin): 141689308.
* L-Glutamate <=> L-Glutamine. 2 L-Glutamate + NAD+ <=> L-Glutamine + 2-Oxoglutarate + NADH + H+ (R00093, EC 1.4.1.14). Catalysed by glutamate synthase (NADH): 141693049, 141701054.
* L-Glutamate <=> 2-Oxoglutarate. L-Glutamate + NAD+ + H2O <=> 2-Oxoglutarate + Ammonia + NADH + H+ (R00243, EC 1.4.1.3). Catalysed by glutamate dehydrogenase (NAD(P)+): 141690310, 141708695.
* L-Glutamate <=> 4-Aminobutanoate. L-Glutamate <=> 4-Aminobutanoate + CO2 (R00261, EC 4.1.1.15). Catalysed by glutamate decarboxylase: 141673092.
* 5-Aminolevulinate <=> Porphobilinogen. 2 5-Aminolevulinate <=> Porphobilinogen + 2 H2O (R00036, EC 4.2.1.24). Catalysed by porphobilinogen synthase: 141720413.
* Hydroxymethylbilane <=> Uroporphyrinogen III. Hydroxymethylbilane <=> Uroporphyrinogen III + H2O (R03165, EC 4.2.1.75). Catalysed by uroporphyrinogen-III synthase: 141706829.
* Uroporphyrinogen III <=> Precorrin 2. 2 S-Adenosyl-L-methionine + Uroporphyrinogen III <=> 2 S-Adenosyl-L-homocysteine + Precorrin 2 (R03194, EC 2.1.1.107). Catalysed by uroporphyrin-III C-methyltransferase: 141697198.
* D-Glyceraldehyde 3-phosphate <=> 3-Phospho-D-glycerate. D-Glyceraldehyde 3-phosphate + NADP+ + H2O <=> 3-Phospho-D-glycerate + NADPH + H+ (R01058, EC 1.2.1.9). Catalysed by glyceraldehyde-3-phosphate dehydrogenase (NADP+): 141706906.
* D-Fructose 6-phosphate <=> D-Fructose 1,6-bisphosphate. Diphosphate + D-Fructose 6-phosphate <=> Orthophosphate + D-Fructose 1,6-bisphosphate (R00764, EC 2.7.1.90). Catalysed by diphosphate-dependent phosphofructokinase: 141708997.
* L-Pipecolate <=> (S)-2,3,4,5-Tetrahydropyridine-2-carboxylate. L-Pipecolate + Oxygen <=> (S)-2,3,4,5-Tetrahydropyridine-2-carboxylate + Hydrogen peroxide (R02204, EC 1.5.3.7). Catalysed by sarcosine oxidase / L-pipecolate oxidase: 141687531.
* L-2-Aminoadipate 6-semialdehyde <=> L-2-Aminoadipate. L-2-Aminoadipate 6-semialdehyde + NAD+ + H2O <=> L-2-Aminoadipate + NADH + H+ (R03102, EC 1.2.1.31). Catalysed by aldehyde dehydrogenase family 7 member A1: 141683373.
* L-2-Aminoadipate 6-semialdehyde <=> L-2-Aminoadipate. L-2-Aminoadipate 6-semialdehyde + NADP+ + H2O <=> L-2-Aminoadipate + NADPH + H+ (R03103, EC 1.2.1.31). Catalysed by aldehyde dehydrogenase family 7 member A1: 141683373.
* Hydrogen sulfide + O-Acetyl-L-serine <=> Acetate + L-Cysteine. O-Acetyl-L-serine + Hydrogen sulfide <=> L-Cysteine + Acetate (R00897, EC 2.5.1.47). Catalysed by L-3-cyanoalanine synthase/ cysteine synthase: 141666455.
* Homogentisate <=> 4-Maleylacetoacetate. Homogentisate + Oxygen <=> 4-Maleylacetoacetate (R02519, EC 1.13.11.5). Catalysed by homogentisate 1,2-dioxygenase: 141697542.
* D-Gluconic acid <=> 6-Phospho-D-gluconate. ATP + D-Gluconic acid <=> ADP + 6-Phospho-D-gluconate (R01737, EC 2.7.1.12). Catalysed by gluconokinase: 141706241.
* Xanthine <=> Urate. Xanthine + NAD+ + H2O <=> Urate + NADH + H+ (R02103, EC 1.17.1.4). Catalysed by xanthine dehydrogenase/oxidase: 141683916.
* (S)-Allantoin <=> Allantoate. (S)-Allantoin + H2O <=> Allantoate (R02425, EC 3.5.2.5). Catalysed by allantoinase: 141671749.
* Urea <=> HCO3- + Ammonia. Urea + 2 H2O <=> HCO3- + 2 Ammonia (R13420, EC 3.5.1.5). Catalysed by urease: 141707948.
* Ammonia <=> L-Glutamine. ATP + L-Glutamate + Ammonia <=> ADP + Orthophosphate + L-Glutamine (R00253, EC 6.3.1.2). Catalysed by glutamine synthetase: 141670533.
* (S)-Ureidoglycolate <=> Ammonia + CO2. (S)-Ureidoglycolate + H2O <=> Glyoxylate + 2 Ammonia + CO2 (R00469, EC 3.5.1.116). Catalysed by ureidoglycolate amidohydrolase: 141708030.
* (S)-Ureidoglycine <=> (S)-Ureidoglycolate. (S)-Ureidoglycine + H2O <=> (S)-Ureidoglycolate + Ammonia (R05554, EC 3.5.3.26). Catalysed by (S)-ureidoglycine aminohydrolase: 141666934.
* Acrylic acid <=> Acrylamide. Acrylic acid + Ammonia <=> Acrylamide + H2O (R05551, EC 3.5.1.4). Catalysed by amidase: 141707912.
* Sulfate <=> Adenylyl sulfate. ADP + Sulfate <=> Orthophosphate + Adenylyl sulfate (R00530, EC 2.7.7.5). Catalysed by sulfate adenylyltransferase (ADP) / adenylylsulfatase: 141702156.
* 3'-Phosphoadenylyl sulfate <=> Adenylyl sulfate. 3'-Phosphoadenylyl sulfate + H2O <=> Adenylyl sulfate + Orthophosphate (R00508, EC 3.1.3.7). Catalysed by 3'(2'), 5'-bisphosphate nucleotidase: 141708002; 3'(2'), 5'-bisphosphate nucleotidase / inositol polyphosphate 1-phosphatase: 141672158.
* Sulfite <=> Sulfate. Sulfite + Oxygen + H2O <=> Sulfate + Hydrogen peroxide (R00533, EC 1.8.3.1). Catalysed by sulfite oxidase: 141683756.
* S-Sulfanylglutathione <=> Sulfite. S-Sulfanylglutathione + Oxygen + H2O <=> Glutathione + Sulfite (R08678, EC 1.13.11.18). Catalysed by sulfur dioxygenase: 141702447.
* Thiosulfate <=> Sulfite. Thiosulfate + Cyanide ion <=> Sulfite + Thiocyanate (R01931, EC 2.8.1.1). Catalysed by thiosulfate/3-mercaptopyruvate sulfurtransferase: 141707694.
* D-Glucose 1-phosphate <=> UDP-glucose. UTP + D-Glucose 1-phosphate <=> Diphosphate + UDP-glucose (R00289, EC 2.7.7.64). Catalysed by UDP-sugar pyrophosphorylase: 141671812.
* O-Phospho-L-serine <=> L-Serine. O-Phospho-L-serine + H2O <=> L-Serine + Orthophosphate (R00582, EC 3.1.3.3). Catalysed by phosphoserine phosphatase: 141668674.
* Ethanol <=> Acetaldehyde. Ethanol + NADP+ <=> Acetaldehyde + NADPH + H+ (R00746, EC 1.1.1.2). Catalysed by alcohol dehydrogenase (NADP+): 141718481, 141724832.
* Ethanol <=> Acetaldehyde. Ethanol + NAD+ <=> Acetaldehyde + NADH + H+ (R00754, EC 1.1.1.1). Catalysed by alcohol dehydrogenase class-P: 141659734, 141720737.
* D-Fructose 1-phosphate <=> Glycerone phosphate. D-Fructose 1-phosphate <=> Glycerone phosphate + D-Glyceraldehyde (R02568, EC 4.1.2.13). Catalysed by fructose-bisphosphate aldolase, class I: 141711831.
* beta-D-Glucose <=> beta-D-Glucose 6-phosphate. ATP + beta-D-Glucose <=> ADP + beta-D-Glucose 6-phosphate (R01600, EC 2.7.1.1). Catalysed by hexokinase: 141698437, 141723905.
* alpha-D-Glucose <=> alpha-D-Glucose 6-phosphate. ATP + alpha-D-Glucose <=> ADP + alpha-D-Glucose 6-phosphate (R01786, EC 2.7.1.1). Catalysed by hexokinase: 141698437, 141723905.
* Benzoyl phosphate <=> Benzoate. Benzoyl phosphate + H2O <=> Benzoate + Orthophosphate (R01421, EC 3.6.1.7). Catalysed by acylphosphatase: 141690376.
* D-Glucuronate <=> D-Glucuronate 1-phosphate. ATP + D-Glucuronate <=> ADP + D-Glucuronate 1-phosphate (R01476, EC 2.7.1.43). Catalysed by glucuronokinase: 141687069.
* D-Glucuronate 1-phosphate <=> UDP-glucuronate. UTP + D-Glucuronate 1-phosphate <=> Diphosphate + UDP-glucuronate (R01381, EC 2.7.7.64). Catalysed by UDP-sugar pyrophosphorylase: 141671812.
* Pyridoxine <=> Pyridoxal. Pyridoxine + NADP+ <=> Pyridoxal + NADPH + H+ (R01708, EC 1.1.1.65). Catalysed by pyridoxine 4-dehydrogenase: 141721539.
* Pyridoxamine <=> Pyridoxal. Pyridoxamine + H2O + Oxygen <=> Pyridoxal + Ammonia + Hydrogen peroxide (R01710, EC 1.4.3.5). Catalysed by pyridoxamine 5'-phosphate oxidase: 141668589.
* Pyridoxine <=> Pyridoxal. Pyridoxine + Oxygen <=> Pyridoxal + Hydrogen peroxide (R01711, EC 1.4.3.5). Catalysed by pyridoxamine 5'-phosphate oxidase: 141668589.
* L-Homoserine <=> O-Phospho-L-homoserine. ATP + L-Homoserine <=> ADP + O-Phospho-L-homoserine (R01771, EC 2.7.1.39). Catalysed by homoserine kinase: 141698193.
* L-Homoserine <=> L-Aspartate 4-semialdehyde. L-Homoserine + NAD+ <=> L-Aspartate 4-semialdehyde + NADH + H+ (R01773, EC 1.1.1.3). Catalysed by bifunctional aspartokinase / homoserine dehydrogenase 1: 141671052.
* L-Homoserine <=> L-Aspartate 4-semialdehyde. L-Homoserine + NADP+ <=> L-Aspartate 4-semialdehyde + NADPH + H+ (R01775, EC 1.1.1.3). Catalysed by bifunctional aspartokinase / homoserine dehydrogenase 1: 141671052.
* Pectin <=> Pectate. Pectin + n H2O <=> n Methanol + Pectate (R02362, EC 3.1.1.11). Catalysed by pectinesterase: 141661436, 141667571, 141668221, 141670852, 141684462, 141691661, 141693191, 141693917, 141697120, 141698301, 141701700, 141703017, 141708611, 141711203, 141720184, 141724186, 141724493.
* Pectate <=> Digalacturonate. Pectate + H2O <=> Digalacturonate + Pectate (R02360, EC 3.2.1.15). Catalysed by polygalacturonase: 141700379, 141702481, 141723301.
* Digalacturonate <=> D-Galacturonate. Digalacturonate + H2O <=> 2 D-Galacturonate (R07413, EC 3.2.1.67). Catalysed by galacturan 1,4-alpha-galacturonidase: 141679930.
* Pectate <=> 4-(4-Deoxy-alpha-D-gluc-4-enuronosyl)-D-galacturonate. Pectate <=> 4-(4-Deoxy-alpha-D-gluc-4-enuronosyl)-D-galacturonate + Pectate (R02361, EC 4.2.2.2). Catalysed by pectate lyase: 141667818, 141684226, 141685933, 141692990, 141693795, 141723756.
* (S)-Lactate <=> Pyruvate. (S)-Lactate + NAD+ <=> Pyruvate + NADH + H+ (R00703, EC 1.1.1.27). Catalysed by L-lactate dehydrogenase: 141701529.
* 6-Hydroxyhexanoic acid <=> Adipate semialdehyde. 6-Hydroxyhexanoic acid + NADP+ <=> Adipate semialdehyde + NADPH + H+ (R05231, EC 1.1.1.2). Catalysed by alcohol dehydrogenase (NADP+): 141718481, 141724832.
* LL-2,6-Diaminoheptanedioate <=> meso-2,6-Diaminoheptanedioate (R02735, EC 5.1.1.7). Catalysed by diaminopimelate epimerase: 141720612.
* meso-2,6-Diaminoheptanedioate <=> L-Lysine. meso-2,6-Diaminoheptanedioate <=> L-Lysine + CO2 (R00451, EC 4.1.1.20). Catalysed by diaminopimelate decarboxylase: 141708085.
* (2E)-5-Methylhexa-2,4-dienoyl-CoA <=> 3-Hydroxy-5-methylhex-4-enoyl-CoA. (2E)-5-Methylhexa-2,4-dienoyl-CoA + H2O <=> 3-Hydroxy-5-methylhex-4-enoyl-CoA (R08093, EC 4.2.1.17). Catalysed by enoyl-CoA hydratase: 141678146.
* O-Phospho-L-serine <=> 3-Phosphonooxypyruvate. O-Phospho-L-serine + 2-Oxoglutarate <=> 3-Phosphonooxypyruvate + L-Glutamate (R04173, EC 2.6.1.52). Catalysed by phosphoserine aminotransferase: 141674964.
* 2,3,4,5-Tetrahydrodipicolinate <=> (2S,4S)-4-Hydroxy-2,3,4,5-tetrahydrodipicolinate. 2,3,4,5-Tetrahydrodipicolinate + NAD+ + H2O <=> (2S,4S)-4-Hydroxy-2,3,4,5-tetrahydrodipicolinate + NADH + H+ (R04198, EC 1.17.1.8). Catalysed by 4-hydroxy-tetrahydrodipicolinate reductase: 141686942.
* 2,3,4,5-Tetrahydrodipicolinate <=> (2S,4S)-4-Hydroxy-2,3,4,5-tetrahydrodipicolinate. 2,3,4,5-Tetrahydrodipicolinate + NADP+ + H2O <=> (2S,4S)-4-Hydroxy-2,3,4,5-tetrahydrodipicolinate + NADPH + H+ (R04199, EC 1.17.1.8). Catalysed by 4-hydroxy-tetrahydrodipicolinate reductase: 141686942.
* Protoanemonin <=> cis-Acetylacrylate. Protoanemonin + H2O <=> cis-Acetylacrylate (R05510, EC 3.1.1.45). Catalysed by carboxymethylenebutenolidase: 141706682.
* cis-4-Carboxymethylenebut-2-en-4-olide <=> 2-Maleylacetate. cis-4-Carboxymethylenebut-2-en-4-olide + H2O <=> 2-Maleylacetate (R03893, EC 3.1.1.45). Catalysed by carboxymethylenebutenolidase: 141706682.
* Chloroacetaldehyde <=> Chloroacetic acid. Chloroacetaldehyde + NAD+ + H2O <=> Chloroacetic acid + NADH + H+ (R05286, EC 1.2.1.3). Catalysed by aldehyde dehydrogenase (NAD+): 141667324.
* trans-3-Chloroallyl aldehyde <=> trans-3-Chloroacrylic acid. trans-3-Chloroallyl aldehyde + H2O <=> trans-3-Chloroacrylic acid + 2 H+ (R05237, EC 1.2.1.3). Catalysed by aldehyde dehydrogenase (NAD+): 141667324.
* cis-3-Chloroallyl aldehyde <=> cis-3-Chloroacrylic acid. cis-3-Chloroallyl aldehyde + H2O <=> cis-3-Chloroacrylic acid + 2 H+ (R05238, EC 1.2.1.3). Catalysed by aldehyde dehydrogenase (NAD+): 141667324.
* cis-2-Chloro-4-carboxymethylenebut-2-en-1,4-olide <=> 2-Chloromaleylacetate. cis-2-Chloro-4-carboxymethylenebut-2-en-1,4-olide + H2O <=> 2-Chloromaleylacetate (R05511, EC 3.1.1.45). Catalysed by carboxymethylenebutenolidase: 141706682.
* trans-4-Carboxymethylenebut-2-en-4-olide <=> 2-Maleylacetate. trans-4-Carboxymethylenebut-2-en-4-olide + H2O <=> 2-Maleylacetate (R06838, EC 3.1.1.45). Catalysed by carboxymethylenebutenolidase: 141706682.
* 2,5-Dichloro-carboxymethylenebut-2-en-4-olide <=> 2,5-Dichloro-4-oxohex-2-enedioate. 2,5-Dichloro-carboxymethylenebut-2-en-4-olide + H2O <=> 2,5-Dichloro-4-oxohex-2-enedioate (R06835, EC 3.1.1.45). Catalysed by carboxymethylenebutenolidase: 141706682.
* 2-Phenylacetamide <=> Phenylacetic acid. 2-Phenylacetamide + H2O <=> Phenylacetic acid + Ammonia (R02540, EC 3.5.1.4). Catalysed by amidase: 141707912.
* Benzamide <=> Benzoate. Benzamide + H2O <=> Benzoate + Ammonia (R05590, EC 3.5.1.4). Catalysed by amidase: 141707912.
* 5-Fluoromuconolactone <=> 2-Maleylacetate. 5-Fluoromuconolactone + H2O <=> 2-Maleylacetate + Hydrofluoric acid (R08120, EC 3.1.1.45). Catalysed by carboxymethylenebutenolidase: 141706682.
* 4-Fluoromuconolactone <=> 2-Maleylacetate. 4-Fluoromuconolactone + H2O <=> 2-Maleylacetate + Hydrofluoric acid (R08121, EC 3.1.1.45). Catalysed by carboxymethylenebutenolidase: 141706682.
* 2,3,5-Trichlorodienelactone <=> 2,3,5-Trichloromaleylacetate. 2,3,5-Trichlorodienelactone + H2O <=> 2,3,5-Trichloromaleylacetate (R09136, EC 3.1.1.45). Catalysed by carboxymethylenebutenolidase: 141706682.
* 3-Chloro-2-methyldienelactone <=> 3-Chloro-2-methylmaleylacetate. 3-Chloro-2-methyldienelactone + H2O <=> 3-Chloro-2-methylmaleylacetate (R09220, EC 3.1.1.45). Catalysed by carboxymethylenebutenolidase: 141706682.
* 2-Chloro-5-methyl-cis-dienelactone <=> 2-Chloro-5-methylmaleylacetate. 2-Chloro-5-methyl-cis-dienelactone + H2O <=> 2-Chloro-5-methylmaleylacetate (R09222, EC 3.1.1.45). Catalysed by carboxymethylenebutenolidase: 141706682.
* (R)-Lactate <=> Methylglyoxal. (R)-Lactate <=> Methylglyoxal + H2O (R09796, EC 4.2.1.130). Catalysed by D-lactate dehydratase: 141712684.

## Modules complete in this genome
* C4-dicarboxylic acid cycle, NAD - malic enzyme type (M00171)
* C4-dicarboxylic acid cycle, NADP - malic enzyme type (M00172)
* Assimilatory nitrate reduction, nitrate => ammonia (M00531)
